One subsystem of Generated by homology with MetaCyc database (JunGeng/Microbiota-D3), a genome-scale metabolic model of Coprococcus comes ATCC 27758: 3 reactions and 3 genes.

1. glucokinase;alpha-D-glucopyranose 6-kinase;ATP:D-glucose 6-phosphotransferase;hexokinase, EC 2.7.1.1, 2.7.1.2
   ATP + D-Glucose → ADP + D-glucose-6-phosphate + H+  (system)
   Genes: NQ556_RS11280 [WP_008374456.1]
   Rhea 17825; KEGG R01786, R00299

2. phosphohexose isomerase;phosphoglucose isomerase;glucose-6-phosphate isomerase;Glucose-6-phosphate isomerase;glucose 6-phosphate isomerase, EC 5.3.1.9
   D-glucose-6-phosphate ⇌ beta-D-fructofuranose 6-phosphate  (system)
   Genes: NQ556_RS14140 [WP_008373449.1]
   Rhea 11819; KEGG R00771

3. fructokinase;ATP:D-fructose 6-phosphotransferase;manno(fructo)kinase, EC 2.7.1.4
   ATP + beta-D-fructofuranose → ADP + beta-D-fructofuranose 6-phosphate + H+  (system)
   Genes: NQ556_RS11565 [WP_008374330.1]
   Rhea 16126; KEGG R00760

Subsystem: sucrose degradation III (sucrose invertase)